Pathway: Benzoate degradation - Xanthomonas sp. CFBP 8443
KEGG pathway xaf00362
Organism: Xanthomonas sp. CFBP 8443 (Prokaryotes > Bacteria > other Gammaproteobacteria > Xanthomonas)
Derived from the reference map by orthology, which does not show that the pathway is active here.
Only part of this genome's gene assignments is listed here.
Class: Metabolism > Xenobiotics biodegradation and metabolism

Reactions:
  2-Oxo-2,3-dihydrofuran-5-acetate => 3-Oxoadipate. 2-Oxo-2,3-dihydrofuran-5-acetate + H2O <=> 3-Oxoadipate (R02991, EC 3.1.1.24). Catalysed by 3-oxoadipate enol-lactonase: pcaD (NUG20_20215).
  3-Oxoadipyl-CoA => Succinyl-CoA + Acetyl-CoA. Succinyl-CoA + Acetyl-CoA <=> CoA + 3-Oxoadipyl-CoA (R00829, EC 2.3.1.16). Catalysed by acetyl-CoA acyltransferase: NUG20_11710.
  3-Oxopimeloyl-CoA => Glutaryl-CoA. 3-Oxopimeloyl-CoA + CoA <=> Glutaryl-CoA + Acetyl-CoA (R05586, EC 2.3.1.16). Catalysed by acetyl-CoA acyltransferase: NUG20_11710.
  Acetoacetyl-CoA => Acetyl-CoA. 2 Acetyl-CoA <=> CoA + Acetoacetyl-CoA (R00238, EC 2.3.1.16, 2.3.1.9). Catalysed by acetyl-CoA C-acetyltransferase: NUG20_07425; acetyl-CoA acyltransferase: NUG20_11710.
